One subsystem of AGORA2 Escherichia coli Jurua 18 11, a genome-scale metabolic model of Escherichia coli Jurua 18 11, version 2.01: 9 reactions and 8 genes.

reaction | equation | compartment | EC | gene rule | PMID
1-Phosphatidyl-1D-Myo-Inositol-3, 4-Bisphosphate 4-Phosphohydrolase | Water + 1-phosphatidyl-1D-myo-inositol 3,4-bisphosphate(5-) → 1-phosphatidyl-1D-myo-inositol 3-phosphate(3-) + hydrogenphosphate | cytosol | 3.1.3.66 | ECJURUA1811_RS23700 | -
Inositol-1, 4, 5-Trisphosphate 3-Kinase | ATP + 1D-myo-inositol 1,4,5-trisphosphate(6-) → ADP + proton + 1D-myo-inositol 1,3,4,5-tetrakisphosphate(8-) | cytosol | - | ECJURUA1811_RS05495 or WP_001361683.1 | -
Myo-Inositol 1-Phosphatase | Water + 1D-myo-inositol 1-phosphate(2-) → myo-inositol + hydrogenphosphate | cytosol | 3.1.3.25 | ECJURUA1811_RS13775 | -
Inositol-3, 4-Bisphosphate 4-Phosphatase | Water + 1D-myo-Inositol 3,4-bisphosphate → 1D-myo-inositol 3-phosphate(2-) + hydrogenphosphate | cytosol | 3.1.3.66 | ECJURUA1811_RS23700 | -
Myo-Inositol 3-Phosphatase | Water + 1D-myo-inositol 3-phosphate(2-) → myo-inositol + hydrogenphosphate | cytosol | 3.1.3.25 | ECJURUA1811_RS13775 | -
Myo-Inositol 4-Phosphatase | Water + 1D-myo-inositol 4-phosphate(2-) → myo-inositol + hydrogenphosphate | cytosol | 3.1.3.25 | ECJURUA1811_RS13775 | -
myo-Inositol-hexakisphosphate 6-phosphohydrolase | Water + myo-inositol hexakisphosphate(12-) ⇌ myo-inositol 1,3,4,5,6-pentakisphosphate(10-) + hydrogenphosphate | cytosol | - | ECJURUA1811_RS24520 | -
Phosphatidylinositol-3,4,5-trisphosphate 3-phosphohydrolase | Water + 1-phosphatidyl-1D-myo-inositol 3,4,5-trisphosphate(7-) ⇌ phosphatidylinositol 4,5-bisphosphate + hydrogenphosphate | cytosol | - | WP_000491504.1 | -
ATP:1-phosphatidyl-1D-myo-inositol-4-phosphate 5-phosphotransferase | ATP + 1-phosphatidyl-1D-myo-inositol 4-phosphate(3-) ⇌ ADP + proton + phosphatidylinositol 4,5-bisphosphate | cytosol | - | WP_000818618.1 or WP_000193393.1 | -

Subsystem: Inositol phosphate metabolism